# Flagellar assembly - Staphylococcus aureus subsp. aureus ST228/16125 (MRSA)
KEGG pathway sauw02040
Organism: Staphylococcus aureus subsp. aureus ST228/16125 (MRSA) (Prokaryotes > Bacteria > Bacilli > Staphylococcus)
Genes are placed on KEGG's reference pathway by orthology. The organism may not use every step.
Class: Cellular Processes > Cell motility

Genes
SAI5S5_1017830: SA2202 protein [K02424]
rpoD (SAI5S5_1011300): RNA polymerase sigma factor rpoD [K03086]
